# Cardiolipin Biosynthesis CL(11:0/13:0/a-13:0/i-17:0) (SMP0258097)

Organism: Mus musculus
Category: Metabolite Pathway / Metabolic

## Description
Cardiolipin (CL) is an important component of the inner mitochondrial membrane where it constitutes about 20% of the total lipid composition. It is essential for the optimal function of numerous enzymes that are involved in mitochondrial energy metabolism (Wikipedia). Cardiolipin biosynthesis occurs mainly in the mitochondria, but there also exists an alternative synthesis route for CDP-diacylglycerol that takes place in the endoplasmic reticulum. This second route may supplement this pathway. All membrane-localized enzymes are coloured dark green in the image. First, dihydroxyacetone phosphate (or glycerone phosphate) from glycolysis is used by the cytosolic enzyme glycerol-3-phosphate dehydrogenase [NAD(+)] to synthesize sn-glycerol 3-phosphate. Second, the mitochondrial outer membrane enzyme glycerol-3-phosphate acyltransferase esterifies an acyl-group to the sn-1 position of sn-glycerol 3-phosphate to form 1-acyl-sn-glycerol 3-phosphate (lysophosphatidic acid or LPA). Third, the enzyme 1-acyl-sn-glycerol-3-phosphate acyltransferase converts LPA into phosphatidic acid (PA or 1,2-diacyl-sn-glycerol 3-phosphate) by esterifying an acyl-group to the sn-2 position of the glycerol backbone. PA is then transferred to the inner mitochondrial membrane to continue cardiolipin synthesis. Fourth, magnesium-dependent phosphatidate cytidylyltransferase catalyzes the conversion of PA into CDP-diacylglycerol. Fifth, CDP-diacylglycerol--glycerol-3-phosphate 3-phosphatidyltransferase synthesizes phosphatidylglycerophosphate (PGP). Sixth, phosphatidylglycerophosphatase and protein-tyrosine phosphatase dephosphorylates PGP to form phosphatidylglycerol (PG). Last, cardiolipin synthase catalyzes the synthesis of cardiolipin by transferring a phosphatidyl group from a second CDP-diacylglycerol to PG. It requires a divalent metal cation cofactor.

## References
PMID 3027100, PMID 3755721, PMID 3015943, PMID 1721057, PMID 16682971, PMID 16141072